One subsystem of bh1_transposed_filled_constrained (YahyaFarooqi/AntiGEM), a genome-scale metabolic model of Bacillus subtilis subsp. subtilis str. 168: 12 reactions and 13 genes.
The model file names no subsystems; reactions are grouped by the subsystem or pathway that their identifiers have in BiGG, VMH, KEGG or MetaCyc, so a group may be only a fragment of its pathway.

- D-Erythrose 4-phosphate + H2O + Phosphoenolpyruvate => 2-Dehydro-3-deoxy-D-arabino-heptonate 7-phosphate + Phosphate in the cytosol. 3-deoxy-D-arabino-heptulosonate 7-phosphate synthetase (EC 2.5.1.54), encoded by aroX.
- 2-Dehydro-3-deoxy-D-arabino-heptonate 7-phosphate => 3-Dehydroquinate + Phosphate in the cytosol. 3-dehydroquinate synthase (EC 4.2.3.4), encoded by aroB.
- 3-Dehydroquinate <=> 3-Dehydroshikimate + H2O in the cytosol. 3-dehydroquinate dehydratase, irreversible (EC 4.2.1.10), encoded by aroC.
- 3-Dehydroshikimate + H+ + NADPH <=> NADP+ + Shikimate in the cytosol. Shikimate dehydrogenase (EC 1.1.1.25, 1.1.1.282), encoded by aroE.
- ATP + Shikimate => ADP + H+ + Shikimate 5-phosphate in the cytosol. Shikimate kinase (EC 2.7.1.71), encoded by aroK.
- Phosphoenolpyruvate + Shikimate 5-phosphate <=> 5-O-(1-Carboxyvinyl)-3-phosphoshikimate + Phosphate in the cytosol. 3-phosphoshikimate 1-carboxyvinyltransferase (EC 2.5.1.19), encoded by aroA.
- 5-O-(1-Carboxyvinyl)-3-phosphoshikimate => Chorismate + Phosphate in the cytosol. Chorismate synthase (EC 4.2.3.5), encoded by aroF.
- Chorismate => Prephenate in the cytosol. Chorismate mutase (EC 5.4.99.5), encoded by aroH or thrR or aroX.
- NAD+ + Prephenate => 3-(4-Hydroxyphenyl)pyruvate + CO2 + NADH in the cytosol. Prephenate dehydrogenase (EC 1.3.1.12), encoded by tyrA.
- 2-Oxoglutarate + L-Tyrosine <=> 3-(4-Hydroxyphenyl)pyruvate + L-Glutamate in the cytosol. Tyrosine transaminase (EC 2.6.1.57, 2.6.1.5, 2.6.1.9, 2.6.1.1), encoded by hisC or hisH.
- 2-Oxoglutarate + L-Phenylalanine <=> L-Glutamate + Phenylpyruvate in the cytosol. Phenylalanine transaminase (EC 2.6.1.57, 2.6.1.5, 2.6.1.9, 2.6.1.1), encoded by hisC or hisH.
- H+ + Prephenate => CO2 + H2O + Phenylpyruvate in the cytosol. Prephenate dehydratase (EC 4.2.1.91, 4.2.1.51), encoded by pheA.

Subsystem: Tyrosine, Tryptophan, and Phenylalanine Metabolism